One subsystem of iFF708 (Sophlechim/Modelagem-in-silico-de-plataformas-microbianas-em-escala-gen-mica), a genome-scale metabolic model of Saccharomyces cerevisiae S288C: 11 reactions and 3 genes.

reaction | equation | compartment | EC | gene rule | PMID
Pyridoxamine 5'-phosphate oxidase | pyridoxine_C8H11NO3 + oxygen <=> hydrogen peroxide_H2O2 + pyridoxal_C8H9NO3 | cytosol | 1.4.3.5 | PDX3 | -
Pyridoxamine 5'-phosphate oxidase | pyridoxal_C8H9NO3 + NH3_H3N + oxygen <=> hydrogen peroxide_H2O2 + pyridoxamine_C8H12N2O2 | cytosol | 1.4.3.5 | PDX3 | -
Pyridoxamine 5'-phosphate oxidase | pyridoxine 5'-phosphate_C8H12NO6P + oxygen <=> hydrogen peroxide_H2O2 + pyridoxal 5'-phosphate_C8H10NO6P | cytosol | 1.4.3.5 | PDX3 | -
Pyridoxine kinase | pyridoxamine_C8H12N2O2 + ATP_C10H16N5O13P3 => pyridoxamine 5'-phosphate_C8H13N2O5P + ADP_C10H15N5O10P2 | cytosol | 2.7.1.35 | - | -
Hypothetical enzyme | pyridoxamine 5'-phosphate_C8H13N2O5P => phosphate_H3O4P + pyridoxamine_C8H12N2O2 | cytosol | 3.1.3.- | - | -
Pyridoxamine 5'-phosphate oxidase | pyridoxamine 5'-phosphate_C8H13N2O5P + oxygen => hydrogen peroxide_H2O2 + pyridoxal 5'-phosphate_C8H10NO6P + NH3_H3N | cytosol | 1.4.3.5 | PDX3 | -
Pyridoxamine 5'-phosphate oxidase | pyridoxamine 5'-phosphate_C8H13N2O5P + oxygen => hydrogen peroxide_H2O2 + pyridoxal 5'-phosphate_C8H10NO6P + NH3_H3N | cytosol | 1.4.3.5 | PDX3 | -
Pyridoxine kinase | pyridoxal_C8H9NO3 + ATP_C10H16N5O13P3 => pyridoxal 5'-phosphate_C8H10NO6P + ADP_C10H15N5O10P2 | cytosol | 2.7.1.35 | - | -
Pyridoxine kinase | pyridoxine_C8H11NO3 + ATP_C10H16N5O13P3 => pyridoxine 5'-phosphate_C8H12NO6P + ADP_C10H15N5O10P2 | cytosol | 2.7.1.35 | - | -
Phosphoserine aminotransferase | L-glutamate_C5H9NO4 + 2-oxo-3-hydroxy-4-phosphobutanoate_C4H7O8P <=> 2-oxoglutarate_C5H6O5 + O-phospho-4-hydroxy-L-threonine_C4H10NO7P | cytosol | 2.6.1.52 | SER1 | -
Threonine synthase | O-phospho-4-hydroxy-L-threonine_C4H10NO7P => 4-hydroxy-L-threonine_C4H9NO4 + phosphate_H3O4P | cytosol | 4.2.3.1 | THR4 | -

Genes: THR4, PDX3, SER1

Subsystem: Pyridoxine (vitamin B6) metabolism